Sphingolipid metabolism in Shigella sonnei (strain Ss046)
Subsystem of Path2Models BMID000000140468, a genome-scale metabolic model of Shigella sonnei (strain Ss046). It holds 3 reactions and 2 genes.
The model assigns no subsystems; reactions are grouped by the KEGG pathway of their KEGG reaction, so a group may be only a fragment of its pathway. Arrows are two-way because the pipeline did not curate directions.

- H2O + lactosyl-N-acylsphingosine <=> D-galactosyl-N-acylsphingosine + D-galactopyranose in the intracellular. Digalactosylceramide galactohydrolase (EC 3.2.1.22), encoded by SSON_4294.
- H2O + lactosyl-N-acylsphingosine <=> beta-D-glucosyl-(1<->1)-ceramide + D-galactopyranose in the intracellular. R06099 (EC 3.2.1.23), encoded by SSON_0299.
- H(+) + UDP + lactosyl-N-acylsphingosine <=> beta-D-glucosyl-(1<->1)-ceramide + UDP-alpha-D-galactose in the intracellular. UDP-galactose:beta-D-glucosyl-(1<->1)-ceramide beta-1,4-galactosyltransferase (EC 2.4.1.274, 2.4.1.275), encoded by SSON_0299.